# Other glycan degradation - Xenorhabdus bovienii SS-2004
KEGG pathway xbo00511
Organism: Xenorhabdus bovienii SS-2004 (Prokaryotes > Bacteria > Enterobacteria > Xenorhabdus)
Projected from a reference pathway through KEGG orthologs, so not all of it need apply to this organism.
Class: Metabolism > Glycan biosynthesis and metabolism

Genes:
* XBJ1_1109: Chitobiase (Precursor) [K12373; EC 3.2.1.52]
